2-Oxocarboxylic acid metabolism - Caenorhabditis elegans (nematode)
KEGG pathway cel01210
Organism: Caenorhabditis elegans (nematode) (Eukaryotes > Animals > other Ecdysozoa > Nematodes)
The steps and any description are KEGG's general ones. This genome's genes are matched to them by orthology.
Class: Pathway map

2-Oxocarboxylic acids, also called 2-oxo acids and alpha-keto acids, are the most elementary set of metabolites that includes pyruvate (2-oxopropanoate), 2-oxobutanoate, oxaloacetate (2-oxosuccinate) and 2-oxoglutarate. This diagram illustrates the architecture of chain extension and modification reaction modules for 2-oxocarboxylic acids. The chain extension module RM001 is a tricarboxylic pathway where acetyl-CoA derived carbon is used to extend the chain length by one. The chain modification modules RM002 (including RM032) and RM033, together with a reductive amination step (RC00006 or RC00036), generate basic and branched-chain amino acids, respectively. The modification module RM030 is used in the biosynthesis of glucosinolates, a class of plant secondary metabolites, for conversion to oxime followed by addition of thio-glucose moiety. Furthermore, the chain extension from 2-oxoadipate to 2-oxosuberate is followed by coenzyme B biosynthesis in methonogenic archaea.

Citrate cycle, first carbon oxidation, oxaloacetate => 2-oxoglutarate (module M00010, complete in this genome):
1. Oxaloacetate + Acetyl-CoA => Citrate. Citrate + CoA <=> Acetyl-CoA + H2O + Oxaloacetate (R00351, EC 2.3.3.1). Catalysed by citrate synthase: cts-1 (CELE_T20G5.2).
2. Citrate => Isocitrate. Citrate <=> cis-Aconitate + H2O (R01325, EC 4.2.1.3). Catalysed by aconitate hydratase: aco-2 (CELE_F54H12.1), aco-1 (CELE_ZK455.1). Then: Isocitrate <=> cis-Aconitate + H2O (R01900, EC 4.2.1.3). Catalysed by aconitate hydratase: aco-2, aco-1. Alternatively: Citrate <=> Isocitrate (R01324, EC 4.2.1.3). Catalysed by aconitate hydratase: aco-2, aco-1.
3. Isocitrate => 2-Oxoglutarate. Isocitrate + NADP+ <=> Oxalosuccinate + NADPH + H+ (R01899, EC 1.1.1.42). Catalysed by isocitrate dehydrogenase: idh-2 (CELE_C34F6.8), idh-1 (CELE_F59B8.2). Then: Oxalosuccinate <=> 2-Oxoglutarate + CO2 (R00268, EC 1.1.1.42). Catalysed by isocitrate dehydrogenase: idh-2, idh-1. Alternatively: Isocitrate + NADP+ <=> 2-Oxoglutarate + CO2 + NADPH + H+ (R00267, EC 1.1.1.42). Catalysed by isocitrate dehydrogenase: idh-2, idh-1. Alternatively: Isocitrate + NAD+ <=> 2-Oxoglutarate + CO2 + NADH + H+ (R00709, EC 1.1.1.41). Catalysed by isocitrate dehydrogenase (NAD+): idhg-2 (CELE_C30F12.7), idhb-1 (CELE_C37E2.1), idhg-1 (CELE_F35G12.2), idha-1 (CELE_F43G9.1).

Further reactions:
3-Methyl-2-oxobutanoic acid <=> L-Valine. L-Valine + 2-Oxoglutarate <=> 3-Methyl-2-oxobutanoic acid + L-Glutamate (R01214, EC 2.6.1.42). Catalysed by branched-chain amino acid aminotransferase: bcat-1 (CELE_K02A4.1), Y44A6D.5 (CELE_Y44A6D.5).
(S)-3-Methyl-2-oxopentanoic acid <=> L-Isoleucine. L-Isoleucine + 2-Oxoglutarate <=> (S)-3-Methyl-2-oxopentanoic acid + L-Glutamate (R02199, EC 2.6.1.42). Catalysed by branched-chain amino acid aminotransferase: bcat-1, Y44A6D.5.
N-Acetylornithine => L-Ornithine. N-Acetylornithine + H2O <=> Acetate + L-Ornithine (R00669, EC 3.5.1.14). Catalysed by aminoacylase: C06A6.4 (CELE_C06A6.4), C10C5.3 (CELE_C10C5.3), C10C5.4 (CELE_C10C5.4), C10C5.5 (CELE_C10C5.5).
2-Oxoglutarate <=> L-Glutamate. L-Alanine + 2-Oxoglutarate <=> Pyruvate + L-Glutamate (R00258, EC 2.6.1.2). Catalysed by alanine transaminase: C32F10.8 (CELE_C32F10.8).
Links 2-Oxoglutarate + L-Phenylalanine and L-Glutamate + Phenylpyruvate. L-Phenylalanine + 2-Oxoglutarate <=> Phenylpyruvate + L-Glutamate (R00694, EC 2.6.1.1). Catalysed by aspartate aminotransferase, cytoplasmic: got-1.2 (CELE_T01C8.5); aspartate aminotransferase, mitochondrial: got-2.2 (CELE_C14F11.1), got-2.1 (CELE_C44E4.3).
Links 2-Oxoglutarate + L-Tyrosine and L-Glutamate + 3-(4-Hydroxyphenyl)pyruvate. L-Tyrosine + 2-Oxoglutarate <=> 3-(4-Hydroxyphenyl)pyruvate + L-Glutamate (R00734, EC 2.6.1.1). Catalysed by aspartate aminotransferase, cytoplasmic: got-1.2; aspartate aminotransferase, mitochondrial: got-2.2, got-2.1.
2-Oxoglutarate => Succinyl-CoA. 2-Oxoglutarate + CoA + NAD+ <=> Succinyl-CoA + CO2 + NADH + H+ (R08549, EC 1.2.1.105). Catalysed by 2-oxoglutarate dehydrogenase E1 component: ogdh-1 (CELE_T22B11.5); dihydrolipoyl dehydrogenase: dld-1 (CELE_LLC1.3); 2-oxoglutarate dehydrogenase E2 component (dihydrolipoamide succinyltransferase): dlst-1 (CELE_W02F12.5).
2-Oxoadipate => Glutaryl-CoA. 2-Oxoadipate + CoA + NAD+ <=> Glutaryl-CoA + CO2 + NADH + H+ (R01933, EC 1.2.1.-). Catalysed by dihydrolipoyl dehydrogenase: dld-1; 2-oxoglutarate dehydrogenase E2 component (dihydrolipoamide succinyltransferase): dlst-1; 2-oxoadipate dehydrogenase E1 component: ogdh-2 (CELE_ZK836.2).
Pyruvate => Acetyl-CoA. Pyruvate + CoA + NAD+ <=> Acetyl-CoA + CO2 + NADH + H+ (R00209, EC 1.2.1.104). Catalysed by pyruvate dehydrogenase E1 component subunit alpha: pdha-1 (CELE_T05H10.6); pyruvate dehydrogenase E1 component subunit beta: pdhb-1 (CELE_C04C3.3); dihydrolipoyl dehydrogenase: dld-1; pyruvate dehydrogenase E2 component (dihydrolipoyllysine-residue acetyltransferase): dlat-2 (CELE_C30H6.7), dlat-1 (CELE_F23B12.5).
3-Methyl-2-oxobutanoic acid => 2-Methylpropanoyl-CoA. 3-Methyl-2-oxobutanoic acid + CoA + NAD+ <=> 2-Methylpropanoyl-CoA + CO2 + NADH + H+ (R01210, EC 1.2.1.25). Catalysed by 2-oxoisovalerate dehydrogenase E1 component subunit alpha: bckd-1A (CELE_Y39E4A.3); 2-oxoisovalerate dehydrogenase E1 component subunit beta: bckd-1B (CELE_F27D4.5); dihydrolipoyl dehydrogenase: dld-1; 2-oxoisovalerate dehydrogenase E2 component (dihydrolipoyl transacylase): dbt-1 (CELE_ZK669.4).
2-Oxobutanoate <=> (S)-2-Aminobutanoate. (S)-2-Aminobutanoate + 2-Oxoglutarate <=> 2-Oxobutanoate + L-Glutamate (R10991, EC 2.6.1.42). Catalysed by branched-chain amino acid aminotransferase: bcat-1, Y44A6D.5.
2-Oxobutanoate <=> (S)-2-Aminobutanoate. L-Alanine + 2-Oxobutanoate <=> Pyruvate + (S)-2-Aminobutanoate (R10992, EC 2.6.1.44). Catalysed by alanine-glyoxylate transaminase / (R)-3-amino-2-methylpropionate-pyruvate transaminase: T09B4.8 (CELE_T09B4.8).
(S)-3-Methyl-2-oxopentanoic acid => (S)-2-Methylbutanoyl-CoA. (S)-3-Methyl-2-oxopentanoic acid + CoA + NAD+ <=> (S)-2-Methylbutanoyl-CoA + CO2 + NADH + H+ (R03171, EC 1.2.1.25). Catalysed by 2-oxoisovalerate dehydrogenase E1 component subunit alpha: bckd-1A; 2-oxoisovalerate dehydrogenase E1 component subunit beta: bckd-1B; dihydrolipoyl dehydrogenase: dld-1; 2-oxoisovalerate dehydrogenase E2 component (dihydrolipoyl transacylase): dbt-1.
Oxaloacetate <=> L-Aspartate. L-Aspartate + 2-Oxoglutarate <=> Oxaloacetate + L-Glutamate (R00355, EC 2.6.1.1). Catalysed by aspartate aminotransferase, cytoplasmic: got-1.2; aspartate aminotransferase, mitochondrial: got-2.2, got-2.1.
4-Methyl-2-oxopentanoate <=> L-Leucine. L-Leucine + 2-Oxoglutarate <=> 4-Methyl-2-oxopentanoate + L-Glutamate (R01090, EC 2.6.1.42). Catalysed by branched-chain amino acid aminotransferase: bcat-1, Y44A6D.5.
4-Methyl-2-oxopentanoate => 3-Methylbutanoyl-CoA. 4-Methyl-2-oxopentanoate + CoA + NAD+ <=> 3-Methylbutanoyl-CoA + CO2 + NADH + H+ (R01651, EC 1.2.1.25). Catalysed by 2-oxoisovalerate dehydrogenase E1 component subunit alpha: bckd-1A; 2-oxoisovalerate dehydrogenase E1 component subunit beta: bckd-1B; dihydrolipoyl dehydrogenase: dld-1; 2-oxoisovalerate dehydrogenase E2 component (dihydrolipoyl transacylase): dbt-1.
L-Alanine <=> Pyruvate. L-Alanine + Glyoxylate <=> Pyruvate + Glycine (R00369, EC 2.6.1.44). Catalysed by alanine-glyoxylate transaminase / (R)-3-amino-2-methylpropionate-pyruvate transaminase: T09B4.8; alanine-glyoxylate transaminase / serine-glyoxylate transaminase / serine-pyruvate transaminase: agxt-1 (CELE_T14D7.1).
Links 2-Oxo-5-methylthiopentanoic acid and Homomethionine. 2-Oxo-5-methylthiopentanoic acid + L-Amino acid <=> Homomethionine + 2-Oxo acid (R08622, EC 2.6.1.-). Catalysed by branched-chain amino acid aminotransferase: bcat-1, Y44A6D.5.
Links 2-Oxo-6-methylthiohexanoic acid and Dihomomethionine. 2-Oxo-6-methylthiohexanoic acid + L-Amino acid <=> Dihomomethionine + 2-Oxo acid (R08626, EC 2.6.1.-). Catalysed by branched-chain amino acid aminotransferase: bcat-1, Y44A6D.5.

Modules complete in this genome:
Citrate cycle, first carbon oxidation, oxaloacetate => 2-oxoglutarate (M00010)
Citrate cycle, second carbon oxidation, 2-oxoglutarate => oxaloacetate (M00011)
Pyruvate oxidation, pyruvate => acetyl-CoA (M00307)
